1080 (emmaatlls/git_repository_emma): Sulfur metabolism
Organism: an organism or community that the file does not name
8 reactions and 6 genes.
The model file names no subsystems; reactions are grouped by the subsystem or pathway that their identifiers have in BiGG, VMH, KEGG or MetaCyc, so a group may be only a fragment of its pathway.

- Adenosine 5'-phosphosulfate + Reduced thioredoxin → AMP + 2 H+ + Sulfite + Oxidized thioredoxin in the cytosol. Adenosine 5'-phosphosulfate reductase; (EC 1.8.4.10), encoded by NOCFIE_01744 or NOCFIE_01814 or NOCFIE_03842. KEGG R07176; MetaNetX MNXR95901.
- Oxidized glutathione + Hydrogen sulfide + Sulfite → 2 Reduced glutathione + Thiosulfate in the cytosol. Thiosulfate Reductase (EC 2.8.1.3), no gene assigned. Rhea 14505, 14506; KEGG R01875; MetaNetX MNXR104963.
- Adenosine 5'-phosphosulfate + Glutaredoxin (reduced) → AMP + Glutaredoxin (oxidized) + 2 H+ + Sulfite in the cytosol. Adenosine 5  phosphosulfate reductase, encoded by NOCFIE_02219.
- Reduced FMN + O2 + Pentanesulfonate → FMN C17H19N4O9P + H2O + H+ + Pentanal + Sulfite in the cytosol. FMNH2 dependent monooxygenase  pentanesulfonate, encoded by NOCFIE_02922. MetaNetX MNXR99493.
- Dimethyl sulfone + 2 Reduced FMN + 2 O2 → Formaldehyde + 2 FMN C17H19N4O9P + 2 H2O + 5 H+ + Methanesulfonate in the cytosol. FMNH2 dependent dimethylsulfone monooxygenase, encoded by NOCFIE_00341.
- Methanethiol + 3 H2O + 3 Nicotinamide adenine dinucleotide phosphate ⇌ 4 H+ + Methanesulfonate + 3 Nicotinamide adenine dinucleotide phosphate - reduced in the cytosol. Metanesulfonate reductase  NADPH2 (EC 1.8.2.2), no gene assigned. MetaNetX MNXR101743.
- Reduced FMN + O2 + Taurine → Aminoacetaldehyde + FMN C17H19N4O9P + H2O + H+ + Sulfite in the cytosol. FMNH2 dependent monooxygenase, encoded by NOCFIE_02922. MetaNetX MNXR99498.
- Aminoacetaldehyde + H2O + Nicotinamide adenine dinucleotide ⇌ Glycine + 2 H+ + Nicotinamide adenine dinucleotide - reduced in the cytosol. Aminoacetaldehyde oxidation, no gene assigned. MetaNetX MNXR95752.